Core_model_1_0_0_alpha (Toepfer-Lab/C3-C4_spectrum): L-methionine biosynthesis II
Organism: an organism or community that the file does not name
3 reactions.

- HOMO-SER + ATP -> O-PHOSPHO-L-HOMOSERINE + H+ + ADP in the plastid. HOMOSERKIN-RXN:Homoserine kinase (EC 2.7.1.39), no gene assigned.
- L-Cysteine + O-PHOSPHO-L-HOMOSERINE -> L-CYSTATHIONINE + Pi in the plastid. CYSPH-RXN:NIL (EC 2.5.1.-), no gene assigned.
- L-CYSTATHIONINE + H2O -> NH3 + HOMO-CYS + Pyruvate in the plastid. CYSTATHIONINE-BETA-LYASE-RXN:Cystathionine β-lyase (EC 4.4.1.8), no gene assigned.